Sterol Biosynthesis in Burkholderia gladioli
Subsystem of Burkholderia.gladioli_13_model (LanCong07/maize), a genome-scale metabolic model of Burkholderia gladioli. It holds 4 reactions.
The model file names no subsystems; reactions are grouped by the subsystem or pathway that their identifiers have in BiGG, VMH, KEGG or MetaCyc, so a group may be only a fragment of its pathway.

reaction | equation | compartment | EC | gene rule | PMID
HMGCOAR: Hydroxymethylglutaryl CoA reductase | CoA + R Mevalonate + 2 NADP+ ⇌ 2 H+ + Hydroxymethylglutaryl CoA + 2 NADPH | cytosol | 1.1.1.34 | - | -
MEVK3: Mevalonate kinase  gtp | GTP + R Mevalonate → R 5 Phosphomevalonate + GDP + H+ | cytosol | 2.7.1.36 | - | -
PMEVK: Phosphomevalonate kinase | R 5 Phosphomevalonate + ATP → R 5 Diphosphomevalonate + ADP | cytosol | 2.7.4.2 | - | -
DPMVD: Diphosphomevalonate decarboxylase | R 5 Diphosphomevalonate + ATP → ADP + CO2 + Isopentenyl diphosphate + Phosphate | cytosol | 4.1.1.33 | - | -